One subsystem of Generated by homology with MetaCyc database (JunGeng/Microbiota-D3), a genome-scale metabolic model of Streptococcus anginosus C238: 3 reactions and 4 genes.

1. acetyl-CoA carboxyltransferase;acetyl-CoA carboxylase;acetyl-CoA carboxytransferase;acetyl/propionyl-coa carboxylase alpha chain;Biotin carboxylase;acetyl CoA carboxytransferase, EC 2.1.3.15
   acetyl-CoA + a [BCCP dimer]-N6-carboxybiotinyl-L-lysine → malonyl-CoA + a [BCCP dimer]-N6-biotinyl-L-lysine  (system)
   Genes: WP_003033804.1 or WP_003033814.1

2. malonyl CoA-acyl carrier protein transacylase;[acyl-carrier-protein] S-malonyltransferase;[acp] S-malonyltransferase;malonyl-CoA:ACP transacylase;[acyl-carrier protein] S-malonyltransferase;malonyl CoA-acyl carrier protein transacylase, mitochondrial;malonyl-CoA:[acyl-carrier protein] S-malonyltransferase, EC 2.3.1.86, 2.3.1.85, 2.3.1.39
   Acyl carrier protein + malonyl-CoA → CoA + Malonyl-acyl-carrierprotein-  (system)
   Genes: WP_003033736.1

3. acetoacyl-[acp] synthase;beta-ketoacyl-ACP synthase;beta-ketoacyl-[acp] synthase;beta-ketoacyl-[acyl-carrier-protein] synthase, EC 2.3.1.180
   acetyl-CoA + Malonyl-acyl-carrierprotein- + H+ → Acetoacetyl-ACP + CO2 + CoA  (system)
   Genes: WP_003033756.1

Genes: WP_003033804.1, WP_003033814.1, WP_003033736.1, WP_003033756.1

Subsystem: fatty acid biosynthesis initiation I